Nucleotide metabolism - Corynebacterium rhinophilum
KEGG pathway crhn01232
Organism: Corynebacterium rhinophilum (Prokaryotes > Bacteria > Actinomycetota > Corynebacterium)
Derived from the reference map by orthology, which does not show that the pathway is active here.
Only part of this genome's gene assignments is listed here.
Class: Pathway map

## Deoxyribonucleotide biosynthesis, ADP/GDP/CDP/UDP => dATP/dGTP/dCTP/dUTP (module M00053, complete in this genome)
Step 1: ADP => dADP. dADP + Thioredoxin disulfide + H2O <=> Thioredoxin + ADP (R02017, EC 1.17.4.1). Catalysed by ribonucleoside-diphosphate reductase alpha chain: nrdE (QP973_009945); ribonucleoside-diphosphate reductase beta chain: nrdF (QP973_009935), nrdF (QP973_012035).
Step 2: dADP <=> dATP. ATP + dADP <=> ADP + dATP (R01137, EC 2.7.4.6). Catalysed by nucleoside-diphosphate kinase: ndk (QP973_009405).
Step 3: New starting compound: GDP => dGDP. dGDP + Thioredoxin disulfide + H2O <=> GDP + Thioredoxin (R02019, EC 1.17.4.1). Catalysed by ribonucleoside-diphosphate reductase alpha chain: nrdE; ribonucleoside-diphosphate reductase beta chain: nrdF.
Step 4: dGDP <=> dGTP. ATP + dGDP <=> ADP + dGTP (R01857, EC 2.7.4.6). Catalysed by nucleoside-diphosphate kinase: ndk.
Step 5: New starting compound: CDP => dCDP. dCDP + Thioredoxin disulfide + H2O <=> Thioredoxin + CDP (R02024, EC 1.17.4.1). Catalysed by ribonucleoside-diphosphate reductase alpha chain: nrdE; ribonucleoside-diphosphate reductase beta chain: nrdF.
Step 6: dCDP <=> dCTP. ATP + dCDP <=> ADP + dCTP (R02326, EC 2.7.4.6). Catalysed by nucleoside-diphosphate kinase: ndk.
Step 7: New starting compound: UDP <=> dUDP. dUDP + Thioredoxin disulfide + H2O <=> Thioredoxin + UDP (R02018, EC 1.17.4.1). Catalysed by ribonucleoside-diphosphate reductase alpha chain: nrdE; ribonucleoside-diphosphate reductase beta chain: nrdF.
Step 8: dUDP <=> dUTP. ATP + dUDP <=> ADP + dUTP (R02331, EC 2.7.4.6). Catalysed by nucleoside-diphosphate kinase: ndk.

## Pyrimidine deoxyribonucleotide biosynthesis, UDP => dTTP (module M00938, complete in this genome)
Step 1: UDP <=> dUDP. Reaction R02018 (nrdE, nrdF), as in step 7 of module M00053.
Step 2: dUDP <=> dUTP. Reaction R02331 (ndk), as in step 8 of module M00053.
Step 3: dUTP => dUMP. dUTP + H2O <=> dUMP + Diphosphate (R02100, EC 3.6.1.23). Catalysed by dUTP diphosphatase: dut (QP973_007335).
Step 4: dUMP => dTMP. 5,10-Methylenetetrahydrofolate + dUMP + NADPH + H+ <=> Tetrahydrofolate + dTMP + NADP+ (R06613, EC 2.1.1.148). Catalysed by thymidylate synthase (FAD): thyX (QP973_007640).
Step 5: dTMP => dTDP. ATP + dTMP <=> ADP + dTDP (R02094, EC 2.7.4.9). Catalysed by dTMP kinase: QP973_003290.
Step 6: dTDP <=> dTTP. ATP + dTDP <=> ADP + dTTP (R02093, EC 2.7.4.6). Catalysed by nucleoside-diphosphate kinase: ndk.

## Adenine ribonucleotide biosynthesis, IMP => ADP,ATP (module M00049, complete in this genome)
Step 1: IMP => N6-(1,2-Dicarboxyethyl)-AMP. Reaction R01135.
Step 2: N6-(1,2-Dicarboxyethyl)-AMP => AMP. N6-(1,2-Dicarboxyethyl)-AMP <=> Fumarate + AMP (R01083, EC 4.3.2.2). Catalysed by adenylosuccinate lyase: purB (QP973_010380).
Step 3: AMP <=> ADP. Reaction R00127 or R00333.
Step 4: ADP <=> ATP. ATP + NDP <=> ADP + Nucleoside triphosphate (R00331, EC 2.7.4.6). Catalysed by nucleoside-diphosphate kinase: ndk.

## Guanine ribonucleotide biosynthesis, IMP => GDP,GTP (module M00050, partly present)
Step 1: IMP => Xanthosine 5'-phosphate. Reaction R01130.
Step 2: Xanthosine 5'-phosphate => GMP. ATP + Xanthosine 5'-phosphate + Ammonia <=> AMP + Diphosphate + GMP (R01230, EC 6.3.5.2). Catalysed by GMP synthase (glutamine-hydrolysing): guaA (QP973_002570). Alternatively: ATP + Xanthosine 5'-phosphate + L-Glutamine + H2O <=> AMP + Diphosphate + GMP + L-Glutamate (R01231, EC 6.3.5.2). Catalysed by GMP synthase (glutamine-hydrolysing): guaA.
Step 3: GMP <=> GDP. ATP + GMP <=> ADP + GDP (R00332, EC 2.7.4.8). Catalysed by guanylate kinase: gmk (QP973_006885).
Step 4: GDP <=> GTP. ATP + GDP <=> ADP + GTP (R00330, EC 2.7.4.6). Catalysed by nucleoside-diphosphate kinase: ndk.

## Pyrimidine ribonucleotide biosynthesis, UMP => UDP/UTP,CDP/CTP (module M00052, partly present)
Step 1: UMP <=> UDP. ATP + UMP <=> ADP + UDP (R00158, EC 2.7.4.22). Catalysed by uridylate kinase: pyrH (QP973_007850).
Step 2: UDP <=> UTP. ATP + UDP <=> ADP + UTP (R00156, EC 2.7.4.6). Catalysed by nucleoside-diphosphate kinase: ndk.
Step 3: UTP => CTP. Reaction R00571 or R00573.
Step 4: CTP <=> CDP. ATP + CDP <=> ADP + CTP (R00570, EC 2.7.4.6). Catalysed by nucleoside-diphosphate kinase: ndk.

## Further reactions
- Adenosine => Inosine. Adenosine + H2O <=> Inosine + Ammonia (R01560, EC 3.5.4.4). Catalysed by adenosine deaminase: QP973_002785.
- Inosine <=> Hypoxanthine. Inosine + Orthophosphate <=> Hypoxanthine + alpha-D-Ribose 1-phosphate (R01863, EC 2.4.2.1). Catalysed by purine-nucleoside phosphorylase: deoD (QP973_001880).
- Guanosine <=> Guanine. Guanosine + Orthophosphate <=> Guanine + alpha-D-Ribose 1-phosphate (R02147, EC 2.4.2.1). Catalysed by purine-nucleoside phosphorylase: deoD.
- AMP => Adenine. AMP + H2O <=> Adenine + D-Ribose 5-phosphate (R00182, EC 3.2.2.4). Catalysed by AMP nucleosidase: amn (QP973_000440).
- Hypoxanthine => IMP. IMP + Diphosphate <=> Hypoxanthine + 5-Phospho-alpha-D-ribose 1-diphosphate (R01132, EC 2.4.2.8). Catalysed by hypoxanthine phosphoribosyltransferase: hpt (QP973_010645).
- Deoxyguanosine <=> Guanine. Deoxyguanosine + Orthophosphate <=> Guanine + 2-Deoxy-D-ribose 1-phosphate (R01969, EC 2.4.2.1). Catalysed by purine-nucleoside phosphorylase: deoD.
- Guanine => GMP. GMP + Diphosphate <=> Guanine + 5-Phospho-alpha-D-ribose 1-diphosphate (R01229, EC 2.4.2.8). Catalysed by hypoxanthine phosphoribosyltransferase: hpt.
- dGMP <=> dGDP. ATP + dGMP <=> ADP + dGDP (R02090, EC 2.7.4.8). Catalysed by guanylate kinase: gmk.
- Uracil => UMP. UMP + Diphosphate <=> Uracil + 5-Phospho-alpha-D-ribose 1-diphosphate (R00966, EC 2.4.2.9). Catalysed by uracil phosphoribosyltransferase: upp (QP973_002815); pyrimidine operon attenuation protein / uracil phosphoribosyltransferase: pyrR (QP973_006920).
- CMP <=> CDP. ATP + CMP <=> ADP + CDP (R00512, EC 2.7.4.25). Catalysed by CMP/dCMP kinase: cmk (QP973_006150).
- dUMP => dUDP. ATP + dUMP <=> ADP + dUDP (R02098, EC 2.7.4.9). Catalysed by dTMP kinase: QP973_003290.
- dCMP <=> dCDP. ATP + dCMP <=> ADP + dCDP (R01665, EC 2.7.4.25). Catalysed by CMP/dCMP kinase: cmk.
- dCTP => dUTP. dCTP + H2O <=> dUTP + Ammonia (R02325, EC 3.5.4.13). Catalysed by dCTP deaminase: dcd (QP973_011160).
- Adenosine <=> Adenine. Adenosine + Orthophosphate <=> Adenine + alpha-D-Ribose 1-phosphate (R01561, EC 2.4.2.1). Catalysed by purine-nucleoside phosphorylase: deoD.
- Xanthine => Xanthosine 5'-phosphate. Xanthosine 5'-phosphate + Diphosphate <=> Xanthine + 5-Phospho-alpha-D-ribose 1-diphosphate (R02142, EC 2.4.2.8). Catalysed by hypoxanthine phosphoribosyltransferase: hpt.
- Xanthosine <=> Xanthine. Xanthosine + Orthophosphate <=> Xanthine + alpha-D-Ribose 1-phosphate (R02297, EC 2.4.2.1). Catalysed by purine-nucleoside phosphorylase: deoD.
- XTP => Xanthosine 5'-phosphate. XTP + H2O <=> Xanthosine 5'-phosphate + Diphosphate (R02720, EC 3.6.1.66). Catalysed by XTP/dITP diphosphohydrolase: rdgB (QP973_009870).
- dIDP <=> dITP. ATP + dIDP <=> ADP + dITP (R03530, EC 2.7.4.6). Catalysed by nucleoside-diphosphate kinase: ndk.
- dITP => 2'-Deoxyinosine 5'-phosphate. dITP + H2O <=> 2'-Deoxyinosine 5'-phosphate + Diphosphate (R03531, EC 3.6.1.66). Catalysed by XTP/dITP diphosphohydrolase: rdgB.
- Deoxyinosine <=> Hypoxanthine. Deoxyinosine + Orthophosphate <=> Hypoxanthine + 2-Deoxy-D-ribose 1-phosphate (R02748, EC 2.4.2.1). Catalysed by purine-nucleoside phosphorylase: deoD.
- IDP <=> ITP. ATP + IDP <=> ADP + ITP (R00722, EC 2.7.4.6). Catalysed by nucleoside-diphosphate kinase: ndk.
- Deoxyadenosine => Deoxyinosine. Deoxyadenosine + H2O <=> Deoxyinosine + Ammonia (R02556, EC 3.5.4.4). Catalysed by adenosine deaminase: QP973_002785.
- Deoxyadenosine <=> Adenine. Deoxyadenosine + Orthophosphate <=> Adenine + 2-Deoxy-D-ribose 1-phosphate (R02557, EC 2.4.2.1). Catalysed by purine-nucleoside phosphorylase: deoD.

## Modules complete in this genome
- Adenine ribonucleotide biosynthesis, IMP => ADP,ATP (M00049)
- Deoxyribonucleotide biosynthesis, ADP/GDP/CDP/UDP => dATP/dGTP/dCTP/dUTP (M00053)
- Pyrimidine deoxyribonucleotide biosynthesis, UDP => dTTP (M00938)
